One subsystem of Path2Models BMID000000140339, a genome-scale metabolic model of Methanohalophilus mahii (strain ATCC 35705 / DSM 5219 / SLP): 1 reaction and 1 gene.
The model assigns no subsystems; reactions are grouped by the KEGG pathway of their KEGG reaction, so a group may be only a fragment of its pathway. Arrows are two-way because the pipeline did not curate directions.

1. Benzoyl phosphate phosphohydrolase, EC 3.6.1.7
   H2O + Benzoyl phosphate <-> 2 H(+) + benzoate + phosphate  (intracellular)
   Genes: MMAH_RS08115
   KEGG R01421

Subsystem: Aminobenzoate degradation